One subsystem of Path2Models BMID000000142621, a genome-scale metabolic model of Thermacetogenium phaeum (strain ATCC BAA-254 / DSM 12270 / PB): 17 reactions and 15 genes.
The model assigns no subsystems; reactions are grouped by the KEGG pathway of their KEGG reaction, so a group may be only a fragment of its pathway. Arrows are two-way because the pipeline did not curate directions.

- H2O + L-glutamine zwitterion + 5-phosphoribosyl diphosphate <=> diphosphate(3-) + 5-phosphonato-D-ribosylaminium(1-) + L-glutamate in the intracellular. 5-phosphoribosylamine:diphosphate phospho-alpha-D-ribosyltransferase (glutamate-amidating) (EC 2.4.2.14), encoded by Tph_c08470.
- H2O + 2 ATP + L-glutamine zwitterion + bicarbonate <=> 2 H(+) + carbamoyl phosphate(2-) + 2 ADP + L-glutamate + phosphate in the intracellular. hydrogen-carbonate:L-glutamine amido-ligase (ADP-forming, carbamate-phosphorylating) (EC 6.3.5.5), encoded by Tph_c14450 or Tph_c14460.
- H(+) + N-carbamoyl-L-aspartate(2-) + phosphate <=> carbamoyl phosphate(2-) + L-aspartate(1-) in the intracellular. carbamoyl-phosphate:L-aspartate carbamoyltransferase (EC 2.1.3.2), encoded by Tph_c14480.
- H(+) + IMP(2-) + L-aspartate(1-) + GTP <=> 2 H(+) + GDP(2-) + N(6)-(1,2-dicarboxylatoethyl)-AMP(4-) + phosphate in the intracellular. IMP:L-aspartate ligase (GDP-forming) (EC 6.3.4.4), encoded by Tph_c00890.
- H2O + ATP + L-glutamine zwitterion + L-aspartate(1-) <=> H(+) + diphosphate(3-) + AMP + L-asparagine zwitterion + L-glutamate in the intracellular. L-aspartate:L-glutamine amido-ligase (AMP-forming) (EC 6.3.5.4), encoded by Tph_c02720 or Tph_c08630.
- H(+) + diphosphate(3-) + AMP + L-asparagine zwitterion <=> NH4(+) + ATP + L-aspartate(1-) in the intracellular. L-aspartate:ammonia ligase (AMP-forming) (EC 6.3.1.1, 6.3.5.4), encoded by Tph_c02720 or Tph_c08630.
- H2O + dioxygen + L-aspartate(1-) <=> NH4(+) + hydrogen peroxide + oxaloacetate in the intracellular. L-Aspartic acid:oxygen oxidoreductase (deaminating) (EC 1.4.3.15, 1.4.3.16, 1.4.3.2), encoded by Tph_c26620.
- H(+) + L-glutamine zwitterion + ADP + phosphate <=> NH4(+) + ATP + L-glutamate in the intracellular. L-Glutamate:ammonia ligase (ADP-forming) (EC 6.3.1.2), encoded by Tph_c08620 or Tph_c12990.
- 4-oxobutanoate + L-glutamate <=> 4-aminobutanoate + 2-oxoglutarate in the intracellular. 4-aminobutanoate:2-oxoglutarate aminotransferase (EC 2.6.1.19), encoded by Tph_c22330.
- 4-oxobutanoate + L-alanine zwitterion <=> 4-aminobutanoate + pyruvate in the intracellular. 4-aminobutyrate transaminase (pyruvate dependent) (EC 2.6.1.-, 2.6.1.96), encoded by Tph_c22330.
- H(+) + NADH(2-) + 2-oxoglutarate + L-glutamine zwitterion <=> NAD(+) + 2 L-glutamate in the intracellular. L-glutamate:NAD+ oxidoreductase (transaminating) (EC 1.4.1.14), encoded by Tph_c02720 or Tph_c08630.
- L-glutamine zwitterion + beta-D-fructofuranose 6-phosphate(2-) <=> 2-ammonio-2-deoxy-D-glucopyranose 6-phosphate(1-) + L-glutamate in the intracellular. L-glutamine:D-fructose-6-phosphate isomerase (deaminating) (EC 2.6.1.16), encoded by Tph_c19720 or Tph_c13470.
- H2O + L-glutamine zwitterion <=> NH4(+) + L-glutamate in the intracellular. L-Glutamine amidohydrolase (EC 1.4.1.13, 1.4.7.1, 3.5.1.2, 3.5.1.38, 4.3.3.6, 6.3.5.4, 6.3.5.5), encoded by Tph_c08620 or Tph_c12990.
- H(+) + 2-oxoglutarate + L-glutamine zwitterion + NADPH <=> NADP(+) + 2 L-glutamate in the intracellular. L-Glutamate:NADP+ oxidoreductase (transaminating) (EC 1.4.1.13), encoded by Tph_c02720 or Tph_c08630.
- NH4(+) + L-aspartate(1-) <=> L-asparagine zwitterion + H2O in the intracellular. L-Asparagine amidohydrolase (EC 3.5.1.1, 3.5.1.38, 3.5.5.4), encoded by Tph_c02720 or Tph_c08630.
- H(+) + diphosphate(3-) + AMP + (N(omega)-L-arginino)succinate(1-) <=> L-citrulline zwitterion + ATP + L-aspartate(1-) in the intracellular. L-Citrulline:L-aspartate ligase (AMP-forming) (EC 6.3.4.5), encoded by Tph_c25430.
- L-argininium(1+) + fumarate(2-) <=> (N(omega)-L-arginino)succinate(1-) in the intracellular. 2-(Nomega-L-arginino)succinate arginine-lyase (fumarate-forming) (EC 4.3.2.1), encoded by Tph_c25420.

Subsystem: Alanine, aspartate and glutamate metabolism